Pathway: Efferocytosis - Agrobacterium vitis VAR03-1
KEGG pathway avf04148
Organism: Agrobacterium vitis VAR03-1 (Prokaryotes > Bacteria > Alphaproteobacteria > Agrobacterium)
The steps and any description are KEGG's general ones. This genome's genes are matched to them by orthology.
Only part of this genome's gene assignments is listed here.
Class: Cellular Processes > Transport and catabolism

Genes
* fbcF3 (RvVAR031_25850): ubiquinol-cytochrome c reductase iron-sulfur subunit [K00411; EC 7.1.1.8]
* arcA (RvVAR031_32470): arginase [K01476; EC 3.5.3.1]
* arcA (RvVAR031_pl05740): arginase [K01476; EC 3.5.3.1]
* RvVAR031_27220: amino acid decarboxylase [K01581; EC 4.1.1.17]
* speF (RvVAR031_30840): ornithine decarboxylase [K01581; EC 4.1.1.17]
